Steroid biosynthesis in Arabidopsis thaliana
Subsystem of AraGEM2010_copy (LucianaMartins26/DielModels), a genome-scale metabolic model of Arabidopsis thaliana. It holds 44 reactions and 21 genes.
The model file names no subsystems; reactions are grouped by the subsystem or pathway that their identifiers have in BiGG, VMH, KEGG or MetaCyc, so a group may be only a fragment of its pathway.

1. farnesyl-diphosphate farnesyltransferase 1 / squalene synthase 1 (SQS1)
   2 trans,trans-Farnesyl diphosphate -> H+_c + Presqualene diphosphate + Pyrophosphate_c  (c_Day)
   Genes: SQS1 or SQS2

2. 7-dehydrocholesterol reductase / 7-DHC reductase / sterol delta-7-reductase (ST7R) / dwarf5 protein (DWF5)
   Cholesta-5,7-dien-3beta-ol + H+_c + NADH -> Cholesterol + NAD+  (c_Day)
   Genes: DWF5

3. farnesyl-diphosphate farnesyltransferase 1 / squalene synthase 1 (SQS1)
   H+_c + NADPH + Presqualene diphosphate -> NADP+ + Pyrophosphate_c + Squalene  (c_Day)
   Genes: SQS1 or SQS2

4. squalene monooxygenase, putative / squalene epoxidase, putative
   H+_c + NADPH + Oxygen_c + Squalene -> H2O_c + NADP+ + (S)-2,3-Epoxysqualene  (c_Day)
   Genes: XF1 or SQE3

5. lupeol synthase (LUP1) / 2,3-oxidosqualene-triterpenoid cyclase
   (S)-2,3-Epoxysqualene -> Lanosterol  (c_Day)

6. lupeol synthase, putative / 2,3-oxidosqualene-triterpenoid cyclase, putative
   (S)-2,3-Epoxysqualene -> Cycloartenol  (c_Day)
   Genes: LUP2 or CAS1 or LAS1 or PEN1 or PEN3 or MRN1

7. SMT1 (STEROL METHYLTRANSFERASE 1)
   Cycloartenol + S-Adenosyl-L-methionine -> 24-Methylenecycloartanol + S-Adenosyl-L-homocysteine  (c_Day)
   Genes: SMT1

8. DWF1 (DIMINUTO 1), catalytic
   Desmosterol + H+_c + NADPH -> Cholesterol + NADP+  (c_Day)
   Genes: DWF1

9. FK (FACKEL); delta14-sterol reductase
   4alpha-Methyl-5alpha-ergosta-8,14,24(28)-trien-3beta-ol + H+_c + NADPH -> 4alpha-Methylfecosterol + NADP+  (c_Day)
   Genes: FK

10. HYD1 (Hydra 1)
   4alpha-Methylfecosterol -> 24-Methylene lophenol  (c_Day)
   Genes: HYD1

11. DWF1 (DIMINUTO 1); catalytic
   H+_c + Isofucosterol + NADPH -> NADP+ + Sitosterol  (c_Day)
   Genes: DWF1

12. CYP710A3 (cytochrome P450, family 710, subfamily A, polypeptide 3); oxygen binding  [SP:Q9ZV29_ARATH]
   Sitosterol -> Stigmasterol  (c_Day)
   Genes: CYP710A3 or CYP710A4 or CYP710A2 or CYP710A1

13. DWF1 (DIMINUTO 1); catalytic
   24-Methylenecholesterol + H+_c + NADPH -> Campesterol + NADP+  (c_Day)
   Genes: DWF1

14. DWF1 (DIMINUTO 1); catalytic
   H+_c + NADPH + Zymosterol -> 5alpha-Cholest-8-en-3beta-ol + NADP+  (c_Day)
   Genes: DWF1

15. DWF1 (DIMINUTO 1); catalytic
   14-Demethyllanosterol + H+_c + NADPH -> 4,4-Dimethyl-5alpha-cholesta-8-en-3beta-ol + NADP+  (c_Day)
   Genes: DWF1

16. DWF1 (DIMINUTO 1); catalytic
   7-Dehydrodesmosterol + H+_c + NADPH -> Cholesta-5,7-dien-3beta-ol + NADP+  (c_Day)
   Genes: DWF1

17. SMO2-2 (sterol 4-alpha-methyl-oxidase 2); C-4 methylsterol oxidase
   14-Demethyllanosterol + 3 H+_c + 3 NADPH + 3 Oxygen_c -> 4alpha-Methylzymosterol-4-carboxylate + 4 H2O_c + 3 NADP+  (c_Day)
   Genes: SMO2-1

18. C-8,7 sterol isomerase
   Zymosterol -> 5alpha-Cholesta-7,24-dien-3beta-ol  (c_Day)
   Genes: HYD1

19. STE1 (STEROL 1); C-5 sterol desaturase
   delta7-Avenasterol -> 5-Dehydroavenasterol  (c_Day)
   Genes: STE1

20. DWF5 (DWARF 5); sterol delta7 reductase
   5-Dehydroavenasterol -> Isofucosterol  (c_Day)
   Genes: DWF5

21. STE1 (STEROL 1); C-5 sterol desaturase
   Episterol -> 5-Dehydroepisterol  (c_Day)
   Genes: STE1

22. DWF5 (DWARF 5); sterol delta7 reductase
   5-Dehydroepisterol -> 24-Methylenecholesterol  (c_Day)
   Genes: DWF5

23. farnesyl-diphosphate farnesyltransferase 1 / squalene synthase 1 (SQS1)
   2 trans,trans-Farnesyl diphosphate -> H+_c + Presqualene diphosphate + Pyrophosphate_c  (c_Night)
   Genes: SQS1 or SQS2

24. 7-dehydrocholesterol reductase / 7-DHC reductase / sterol delta-7-reductase (ST7R) / dwarf5 protein (DWF5)
   Cholesta-5,7-dien-3beta-ol + H+_c + NADH -> Cholesterol + NAD+  (c_Night)
   Genes: DWF5

25. farnesyl-diphosphate farnesyltransferase 1 / squalene synthase 1 (SQS1)
   H+_c + NADPH + Presqualene diphosphate -> NADP+ + Pyrophosphate_c + Squalene  (c_Night)
   Genes: SQS1 or SQS2

26. squalene monooxygenase, putative / squalene epoxidase, putative
   H+_c + NADPH + Oxygen_c + Squalene -> H2O_c + NADP+ + (S)-2,3-Epoxysqualene  (c_Night)
   Genes: XF1 or SQE3

27. lupeol synthase (LUP1) / 2,3-oxidosqualene-triterpenoid cyclase
   (S)-2,3-Epoxysqualene -> Lanosterol  (c_Night)

28. lupeol synthase, putative / 2,3-oxidosqualene-triterpenoid cyclase, putative
   (S)-2,3-Epoxysqualene -> Cycloartenol  (c_Night)
   Genes: LUP2 or CAS1 or LAS1 or PEN1 or PEN3 or MRN1

29. SMT1 (STEROL METHYLTRANSFERASE 1)
   Cycloartenol + S-Adenosyl-L-methionine -> 24-Methylenecycloartanol + S-Adenosyl-L-homocysteine  (c_Night)
   Genes: SMT1

30. DWF1 (DIMINUTO 1), catalytic
   Desmosterol + H+_c + NADPH -> Cholesterol + NADP+  (c_Night)
   Genes: DWF1

31. FK (FACKEL); delta14-sterol reductase
   4alpha-Methyl-5alpha-ergosta-8,14,24(28)-trien-3beta-ol + H+_c + NADPH -> 4alpha-Methylfecosterol + NADP+  (c_Night)
   Genes: FK

32. HYD1 (Hydra 1)
   4alpha-Methylfecosterol -> 24-Methylene lophenol  (c_Night)
   Genes: HYD1

33. DWF1 (DIMINUTO 1); catalytic
   H+_c + Isofucosterol + NADPH -> NADP+ + Sitosterol  (c_Night)
   Genes: DWF1

34. CYP710A3 (cytochrome P450, family 710, subfamily A, polypeptide 3); oxygen binding  [SP:Q9ZV29_ARATH]
   Sitosterol -> Stigmasterol  (c_Night)
   Genes: CYP710A3 or CYP710A4 or CYP710A2 or CYP710A1

35. DWF1 (DIMINUTO 1); catalytic
   24-Methylenecholesterol + H+_c + NADPH -> Campesterol + NADP+  (c_Night)
   Genes: DWF1

36. DWF1 (DIMINUTO 1); catalytic
   H+_c + NADPH + Zymosterol -> 5alpha-Cholest-8-en-3beta-ol + NADP+  (c_Night)
   Genes: DWF1

37. DWF1 (DIMINUTO 1); catalytic
   14-Demethyllanosterol + H+_c + NADPH -> 4,4-Dimethyl-5alpha-cholesta-8-en-3beta-ol + NADP+  (c_Night)
   Genes: DWF1

38. DWF1 (DIMINUTO 1); catalytic
   7-Dehydrodesmosterol + H+_c + NADPH -> Cholesta-5,7-dien-3beta-ol + NADP+  (c_Night)
   Genes: DWF1

39. SMO2-2 (sterol 4-alpha-methyl-oxidase 2); C-4 methylsterol oxidase
   14-Demethyllanosterol + 3 H+_c + 3 NADPH + 3 Oxygen_c -> 4alpha-Methylzymosterol-4-carboxylate + 4 H2O_c + 3 NADP+  (c_Night)
   Genes: SMO2-1

40. C-8,7 sterol isomerase
   Zymosterol -> 5alpha-Cholesta-7,24-dien-3beta-ol  (c_Night)
   Genes: HYD1

41. STE1 (STEROL 1); C-5 sterol desaturase
   delta7-Avenasterol -> 5-Dehydroavenasterol  (c_Night)
   Genes: STE1

42. DWF5 (DWARF 5); sterol delta7 reductase
   5-Dehydroavenasterol -> Isofucosterol  (c_Night)
   Genes: DWF5

43. STE1 (STEROL 1); C-5 sterol desaturase
   Episterol -> 5-Dehydroepisterol  (c_Night)
   Genes: STE1

44. DWF5 (DWARF 5); sterol delta7 reductase
   5-Dehydroepisterol -> 24-Methylenecholesterol  (c_Night)
   Genes: DWF5

Genes: SQS1, SQS2, DWF5, XF1, SQE3, LUP2, CAS1, LAS1, PEN1, PEN3, MRN1, HYD1, DWF1, SMT1, FK, STE1, CYP710A3, CYP710A4, CYP710A2, CYP710A1, SMO2-1